One subsystem of AGORA2 Escherichia coli O103H25 str NIPH 11060424, a genome-scale metabolic model of Escherichia coli O103H25 str NIPH 11060424, version 2.01: 1142 reactions (part 3 of 6).

- cerivastatin-M23-glucuronide [extracellular space] <-> cerivastatin-M23-glucuronide [periplasm]. cerivastatin-M23-glucuronide diffusion extracellular to periplasm, no gene assigned.
- cerivastatin-M23-glucuronide [periplasm] + H+ [periplasm] -> cerivastatin-M23-glucuronide [cytosol] + H+ [cytosol]. Glucuronate transport in via proton symport cerivastatin-M23-glucuronide, periplasmatic, no gene assigned.
- Cytidine [extracellular space] <-> Cytidine [periplasm]. Cytidine diffusion extracellular to periplasm, no gene assigned.
- Cytidine [periplasm] + H+ [periplasm] -> Cytidine [cytosol] + H+ [cytosol]. cytidine transport in via proton symport, periplasmatic, no gene assigned.
- Cytidine [periplasm] + Sodium [periplasm] -> Cytidine [cytosol] + Sodium [cytosol]. Cytidine Transport in via Sodium Symport, periplasmatic, no gene assigned.
- Clonazepam [extracellular space] <-> Clonazepam [periplasm]. Clonazepam diffusion extracellular to periplasm, no gene assigned.
- Deaminated Amiodarone Glucuronide (M14) [extracellular space] <-> Deaminated Amiodarone Glucuronide (M14) [periplasm]. Deaminated Amiodarone Glucuronide (M14) diffusion extracellular to periplasm, no gene assigned.
- Deaminated Amiodarone Glucuronide (M14) [periplasm] + H+ [periplasm] -> Deaminated Amiodarone Glucuronide (M14) [cytosol] + H+ [cytosol]. Glucuronate transport in via proton symport Deaminated Amiodarone Glucuronide (M14), periplasmatic, no gene assigned.
- Deaminated Amiodarone (M5) [cytosol] -> Deaminated Amiodarone (M5) [periplasm]. beta-glucuronidase reaction product export Deaminated Amiodarone (M5), periplasmatic, no gene assigned.
- Deaminated Amiodarone (M5) [extracellular space] <-> Deaminated Amiodarone (M5) [periplasm]. Deaminated Amiodarone (M5) diffusion extracellular to periplasm, no gene assigned.
- 2-deoxyadenosine [extracellular space] <-> 2-deoxyadenosine [periplasm]. 2-deoxyadenosine diffusion extracellular to periplasm, no gene assigned.
- 2-deoxyadenosine [periplasm] + H+ [periplasm] <-> 2-deoxyadenosine [cytosol] + H+ [cytosol]. deoxyadenosine transport in via proton symport reversible, periplasmatic, no gene assigned.
- Diclofenac Acyl Glucuronide [extracellular space] <-> Diclofenac Acyl Glucuronide [periplasm]. Diclofenac Acyl Glucuronide diffusion extracellular to periplasm, no gene assigned.
- Diclofenac Acyl Glucuronide [periplasm] + H+ [periplasm] -> Diclofenac Acyl Glucuronide [cytosol] + H+ [cytosol]. Glucuronate transport in via proton symport Diclofenac Acyl Glucuronide, periplasmatic, no gene assigned.
- Diclofenac [cytosol] -> Diclofenac [periplasm]. beta-glucuronidase reaction product export Diclofenac, periplasmatic, no gene assigned.
- Diclofenac [extracellular space] <-> Diclofenac [periplasm]. Diclofenac diffusion extracellular to periplasm, no gene assigned.
- deoxycholic acid [extracellular space] <-> deoxycholic acid [periplasm]. deoxycholic acid diffusion extracellular to periplasm, no gene assigned.
- Deoxycytidine [extracellular space] <-> Deoxycytidine [periplasm]. Deoxycytidine diffusion extracellular to periplasm, no gene assigned.
- Deoxycytidine [periplasm] + H+ [periplasm] <-> Deoxycytidine [cytosol] + H+ [cytosol]. deoxycytidine transport in via proton symport reversible, periplasmatic, no gene assigned.
- Di-N-Desethylamiodarone Glucuronide Conjugate (DDEA_Glc) [extracellular space] <-> Di-N-Desethylamiodarone Glucuronide Conjugate (DDEA_Glc) [periplasm]. Di-N-Desethylamiodarone Glucuronide Conjugate (DDEA_Glc)  diffusion extracellular to periplasm, no gene assigned.
- Di-N-Desethylamiodarone Glucuronide Conjugate (DDEA_Glc) [periplasm] + H+ [periplasm] -> Di-N-Desethylamiodarone Glucuronide Conjugate (DDEA_Glc) [cytosol] + H+ [cytosol]. Glucuronate transport in via proton symport Di-N-Desethylamiodarone Glucuronide Conjugate (DDEA_Glc), periplasmatic, no gene assigned.
- Di-N-Desethylamiodarone (DDEA) [cytosol] -> Di-N-Desethylamiodarone (DDEA) [periplasm]. beta-glucuronidase reaction product export Di-N-Desethylamiodarone (DDEA), periplasmatic, no gene assigned.
- Di-N-Desethylamiodarone (DDEA) [extracellular space] <-> Di-N-Desethylamiodarone (DDEA) [periplasm]. Di-N-Desethylamiodarone (DDEA)  diffusion extracellular to periplasm, no gene assigned.
- Desmethylastemozole Glucuronide [extracellular space] <-> Desmethylastemozole Glucuronide [periplasm]. Desmethylastemozole Glucuronide diffusion extracellular to periplasm, no gene assigned.
- Desmethylastemozole Glucuronide [periplasm] + H+ [periplasm] -> Desmethylastemozole Glucuronide [cytosol] + H+ [cytosol]. Glucuronate transport in via proton symport Desmethylastemozole Glucuronide, periplasmatic, no gene assigned.
- Desmethylastemizole [cytosol] -> Desmethylastemizole [periplasm]. beta-glucuronidase reaction product export Desmethylastemizole, periplasmatic, no gene assigned.
- Desmethylastemizole [extracellular space] <-> Desmethylastemizole [periplasm]. Desmethylastemizole diffusion extracellular to periplasm, no gene assigned.
- Gemcitabine [extracellular space] <-> Gemcitabine [periplasm]. Gemcitabine diffusion extracellular to periplasm, no gene assigned.
- Gemcitabine + H2O + H+ -> 2,2-Difluorodeoxyuridine + Ammonium in the periplasm. Cytidine Deaminase (Gemcitabine), periplasmatic, no gene assigned.
- 2,2-Difluorodeoxyuridine [extracellular space] <-> 2,2-Difluorodeoxyuridine [periplasm]. 2,2-Difluorodeoxyuridine diffusion extracellular to periplasm, no gene assigned.
- glycochenodeoxycholate [extracellular space] <-> glycochenodeoxycholate [periplasm]. glycochenodeoxycholate diffusion extracellular to periplasm, no gene assigned.
- Deoxyguanosine [extracellular space] <-> Deoxyguanosine [periplasm]. Deoxyguanosine diffusion extracellular to periplasm, no gene assigned.
- Deoxyguanosine [periplasm] + H+ [periplasm] -> Deoxyguanosine [cytosol] + H+ [cytosol]. deoxyguanosine transport in via proton symport, periplasmatic, no gene assigned.
- 5,6-Dihydro-5-fluorouracil [extracellular space] <-> 5,6-Dihydro-5-fluorouracil [periplasm]. 5,6-Dihydro-5-fluorouracil diffusion extracellular to periplasm, no gene assigned.
- 5,6-Dihydro-5-fluorouracil [periplasm] <-> 5,6-Dihydro-5-fluorouracil [cytosol]. 5,6-Dihydro 5-Fluoro Uracil Transport via Faciliated Diffusion, periplasmatic, no gene assigned.
- 2,3-dihydroxicinnamic acid [extracellular space] <-> 2,3-dihydroxicinnamic acid [periplasm]. 2,3-dihydroxicinnamic acid diffusion extracellular to periplasm, no gene assigned.
- 2,3-dihydroxicinnamic acid [periplasm] + H+ [periplasm] <-> 2,3-dihydroxicinnamic acid [cytosol] + H+ [cytosol]. 2,3-dihydroxicinnamic acid transport in via proton symport reversible, periplasmatic, no gene assigned.
- 3-(2,3-Dihydroxyphenyl)propanoate [extracellular space] <-> 3-(2,3-Dihydroxyphenyl)propanoate [periplasm]. 3-(2,3-Dihydroxyphenyl)propanoate diffusion extracellular to periplasm, no gene assigned.
- 3-(2,3-Dihydroxyphenyl)propanoate [periplasm] + H+ [periplasm] <-> 3-(2,3-Dihydroxyphenyl)propanoate [cytosol] + H+ [cytosol]. 3-(2,3-Dihydroxyphenyl)propanoate transport in via proton symport reversible, periplasmatic, no gene assigned.
- Digoxin 16-Glucuronide [extracellular space] <-> Digoxin 16-Glucuronide [periplasm]. Digoxin 16-Glucuronide diffusion extracellular to periplasm, no gene assigned.
- Digoxin 16-Glucuronide [periplasm] + H+ [periplasm] -> Digoxin 16-Glucuronide [cytosol] + H+ [cytosol]. Glucuronate transport in via proton symport Digoxin 16-Glucuronide, periplasmatic, no gene assigned.
- Digoxin [cytosol] -> Digoxin [periplasm]. beta-glucuronidase reaction product export Digoxin, periplasmatic, no gene assigned.
- Digoxin [extracellular space] <-> Digoxin [periplasm]. Digoxin diffusion extracellular to periplasm, no gene assigned.
- Deoxyinosine [extracellular space] <-> Deoxyinosine [periplasm]. Deoxyinosine diffusion extracellular to periplasm, no gene assigned.
- Deoxyinosine [periplasm] + H+ [periplasm] -> Deoxyinosine [cytosol] + H+ [cytosol]. deoxyinosine transport in via proton symport, periplasmatic, no gene assigned.
- Deleobuvir Glucuronide [extracellular space] <-> Deleobuvir Glucuronide [periplasm]. Deleobuvir Glucuronide diffusion extracellular to periplasm, no gene assigned.
- Deleobuvir Glucuronide [periplasm] + H+ [periplasm] -> Deleobuvir Glucuronide [cytosol] + H+ [cytosol]. Glucuronate transport in via proton symport Deleobuvir Glucuronide, periplasmatic, no gene assigned.
- Deleobuvir [cytosol] -> Deleobuvir [periplasm]. beta-glucuronidase reaction product export Deleobuvir, periplasmatic, no gene assigned.
- Deleobuvir [extracellular space] <-> Deleobuvir [periplasm]. Deleobuvir diffusion extracellular to periplasm, no gene assigned.
- Dimethylamine [extracellular space] <-> Dimethylamine [periplasm]. Dimethylamine diffusion extracellular to periplasm, no gene assigned.
- Dimethylamine [periplasm] + H+ [periplasm] <-> Dimethylamine [cytosol] + H+ [cytosol]. Dimethylamine transport via proton symport, reversible, periplasmatic, no gene assigned.
- Dimethyl sulfoxide [extracellular space] <-> Dimethyl sulfoxide [periplasm]. Dimethyl sulfoxide diffusion extracellular to periplasm, no gene assigned.
- Dimethyl sulfide [extracellular space] <-> Dimethyl sulfide [periplasm]. Dimethyl sulfide diffusion extracellular to periplasm, no gene assigned.
- 5-O-Desmethyl Donepezil [cytosol] -> 5-O-Desmethyl Donepezil [periplasm]. beta-glucuronidase reaction product export 5-O-Desmethyl Donepezil, periplasmatic, no gene assigned.
- 5-O-Desmethyl Donepezil [extracellular space] <-> 5-O-Desmethyl Donepezil [periplasm]. 5-O-Desmethyl Donepezil diffusion extracellular to periplasm, no gene assigned.
- 6-O-Desmethyldonepezil [cytosol] -> 6-O-Desmethyldonepezil [periplasm]. beta-glucuronidase reaction product export 6-O-Desmethyldonepezil, periplasmatic, no gene assigned.
- 6-O-Desmethyldonepezil [extracellular space] <-> 6-O-Desmethyldonepezil [periplasm]. 6-O-Desmethyldonepezil diffusion extracellular to periplasm, no gene assigned.
- Donepezil Metabolite M11 [extracellular space] <-> Donepezil Metabolite M11 [periplasm]. Donepezil Metabolite M11 diffusion extracellular to periplasm, no gene assigned.
- Donepezil Metabolite M11 [periplasm] + H+ [periplasm] -> Donepezil Metabolite M11 [cytosol] + H+ [cytosol]. Glucuronate transport in via proton symport Donepezil Metabolite M11, periplasmatic, no gene assigned.
- Donepezil Metabolite M12 [extracellular space] <-> Donepezil Metabolite M12 [periplasm]. Donepezil Metabolite M12 diffusion extracellular to periplasm, no gene assigned.
- Donepezil Metabolite M12 [periplasm] + H+ [periplasm] -> Donepezil Metabolite M12 [cytosol] + H+ [cytosol]. Glucuronate transport in via proton symport Donepezil Metabolite M12, periplasmatic, no gene assigned.
- Donepezil Metabolite M13 [extracellular space] <-> Donepezil Metabolite M13 [periplasm]. Donepezil Metabolite M13 diffusion extracellular to periplasm, no gene assigned.
- Donepezil Metabolite M13 [periplasm] + H+ [periplasm] -> Donepezil Metabolite M13 [cytosol] + H+ [cytosol]. Glucuronate transport in via proton symport Donepezil Metabolite M13, periplasmatic, no gene assigned.
- Donepezil Metabolite M14 [extracellular space] <-> Donepezil Metabolite M14 [periplasm]. Donepezil Metabolite M14 diffusion extracellular to periplasm, no gene assigned.
- Donepezil Metabolite M14 [periplasm] + H+ [periplasm] -> Donepezil Metabolite M14 [cytosol] + H+ [cytosol]. Glucuronate transport in via proton symport Donepezil Metabolite M14, periplasmatic, no gene assigned.
- Donepezil Metabolite M9 [cytosol] -> Donepezil Metabolite M9 [periplasm]. beta-glucuronidase reaction product export Donepezil Metabolite M9, periplasmatic, no gene assigned.
- Donepezil Metabolite M9 [extracellular space] <-> Donepezil Metabolite M9 [periplasm]. Donepezil Metabolite M9 diffusion extracellular to periplasm, no gene assigned.
- Etravarine Dihydroxylated Glucuronide [extracellular space] <-> Etravarine Dihydroxylated Glucuronide [periplasm]. Etravarine Dihydroxylated Glucuronide diffusion extracellular to periplasm, no gene assigned.
- Etravarine Dihydroxylated Glucuronide [periplasm] + H+ [periplasm] -> Etravarine Dihydroxylated Glucuronide [cytosol] + H+ [cytosol]. Glucuronate transport in via proton symport Etravarine Dihydroxylated Glucuronide, periplasmatic, no gene assigned.
- Etravarine Dihydroxylated (M4, M5, M6) [cytosol] -> Etravarine Dihydroxylated (M4, M5, M6) [periplasm]. beta-glucuronidase reaction product export Etravarine Dihydroxylated (M4  M5  M6), periplasmatic, no gene assigned.
- Etravarine Dihydroxylated (M4, M5, M6) [extracellular space] <-> Etravarine Dihydroxylated (M4, M5, M6) [periplasm]. Etravarine Dihydroxylated (M4, M5, M6) diffusion extracellular to periplasm, no gene assigned.
- Dihydroxyvoriconazole Glucuronide [extracellular space] <-> Dihydroxyvoriconazole Glucuronide [periplasm]. Dihydroxyvoriconazole Glucuronide diffusion extracellular to periplasm, no gene assigned.
- Dihydroxyvoriconazole Glucuronide [periplasm] + H+ [periplasm] -> Dihydroxyvoriconazole Glucuronide [cytosol] + H+ [cytosol]. Glucuronate transport in via proton symport Dihydroxyvoriconazole Glucuronide, periplasmatic, no gene assigned.
- Dihydroxyvoriconazole [cytosol] -> Dihydroxyvoriconazole [periplasm]. beta-glucuronidase reaction product export Dihydroxyvoriconazole, periplasmatic, no gene assigned.
- Dihydroxyvoriconazole [extracellular space] <-> Dihydroxyvoriconazole [periplasm]. Dihydroxyvoriconazole diffusion extracellular to periplasm, no gene assigned.
- 2-deoxy-D-ribose [extracellular space] <-> 2-deoxy-D-ribose [periplasm]. 2-deoxy-D-ribose diffusion extracellular to periplasm, no gene assigned.
- ATP [cytosol] + 2-deoxy-D-ribose [periplasm] + H2O [cytosol] -> ADP [cytosol] + 2-deoxy-D-ribose [cytosol] + H+ [cytosol] + phosphate [cytosol]. Deoxyribose transport via ABC system, periplasmatic, no gene assigned.
- Deoxyuridine [extracellular space] <-> Deoxyuridine [periplasm]. Deoxyuridine diffusion extracellular to periplasm, no gene assigned.
- Deoxyuridine [periplasm] + H+ [periplasm] -> Deoxyuridine [cytosol] + H+ [cytosol]. deoxyuridine transport in via proton symport, periplasmatic, no gene assigned.
- Dextrorphan O-Glucuronide [extracellular space] <-> Dextrorphan O-Glucuronide [periplasm]. Dextrorphan O-Glucuronide diffusion extracellular to periplasm, no gene assigned.
- Dextrorphan O-Glucuronide [periplasm] + H+ [periplasm] -> Dextrorphan O-Glucuronide [cytosol] + H+ [cytosol]. Glucuronate transport in via proton symport Dextrorphan O-Glucuronide, periplasmatic, no gene assigned.
- Dextrorphan [cytosol] -> Dextrorphan [periplasm]. beta-glucuronidase reaction product export Dextrorphan, periplasmatic, no gene assigned.
- Dextrorphan [extracellular space] <-> Dextrorphan [periplasm]. Dextrorphan diffusion extracellular to periplasm, no gene assigned.
- Efavirenz Glucuronide [extracellular space] <-> Efavirenz Glucuronide [periplasm]. Efavirenz Glucuronide diffusion extracellular to periplasm, no gene assigned.
- Efavirenz Glucuronide [periplasm] + H+ [periplasm] -> Efavirenz Glucuronide [cytosol] + H+ [cytosol]. Glucuronate transport in via proton symport Efavirenz Glucuronide, periplasmatic, no gene assigned.
- Efavirenz [cytosol] -> Efavirenz [periplasm]. beta-glucuronidase reaction product export Efavirenz, periplasmatic, no gene assigned.
- Efavirenz [extracellular space] <-> Efavirenz [periplasm]. Efavirenz diffusion extracellular to periplasm, no gene assigned.
- Eltrombopag Glucuronide (M2) [extracellular space] <-> Eltrombopag Glucuronide (M2) [periplasm]. Eltrombopag Glucuronide (M2) diffusion extracellular to periplasm, no gene assigned.
- Eltrombopag Glucuronide (M2) [periplasm] + H+ [periplasm] -> Eltrombopag Glucuronide (M2) [cytosol] + H+ [cytosol]. Glucuronate transport in via proton symport Eltrombopag Glucuronide (M2), periplasmatic, no gene assigned.
- Eltrombopag M3 (Glucuronide Conjugate) [extracellular space] <-> Eltrombopag M3 (Glucuronide Conjugate) [periplasm]. Eltrombopag M3 (Glucuronide Conjugate) diffusion extracellular to periplasm, no gene assigned.
- Eltrombopag M3 (Glucuronide Conjugate) [periplasm] + H+ [periplasm] -> Eltrombopag M3 (Glucuronide Conjugate) [cytosol] + H+ [cytosol]. Glucuronate transport in via proton symport Eltrombopag M3 (Glucuronide Conjugate), periplasmatic, no gene assigned.
- Eltrombopag M4 (Glucuronide Conjugate) [extracellular space] <-> Eltrombopag M4 (Glucuronide Conjugate) [periplasm]. Eltrombopag M4 (Glucuronide Conjugate) diffusion extracellular to periplasm, no gene assigned.
- Eltrombopag M4 (Glucuronide Conjugate) [periplasm] + H+ [periplasm] -> Eltrombopag M4 (Glucuronide Conjugate) [cytosol] + H+ [cytosol]. Glucuronate transport in via proton symport Eltrombopag M4 (Glucuronide Conjugate), periplasmatic, no gene assigned.
- Eltrombopag [cytosol] -> Eltrombopag [periplasm]. beta-glucuronidase reaction product export Eltrombopag, periplasmatic, no gene assigned.
- Eltrombopag [extracellular space] <-> Eltrombopag [periplasm]. Eltrombopag diffusion extracellular to periplasm, no gene assigned.
- 17beta-estradiol 3-glucosiduronic acid [extracellular space] <-> 17beta-estradiol 3-glucosiduronic acid [periplasm]. 17beta-estradiol 3-glucosiduronic acid diffusion extracellular to periplasm, no gene assigned.
- 17beta-estradiol 3-glucosiduronic acid [periplasm] + H+ [periplasm] -> 17beta-estradiol 3-glucosiduronic acid [cytosol] + H+ [cytosol]. Glucuronate transport in via proton symport estradiol-17-glucuronide, periplasmatic, no gene assigned.
- Estradiol c [cytosol] -> Estradiol c [periplasm]. beta-glucuronidase reaction product export estradiol, periplasmatic, no gene assigned.
- Estradiol c [extracellular space] <-> Estradiol c [periplasm]. estradiol diffusion extracellular to periplasm, no gene assigned.
- 16-Glucuronide-estriol [extracellular space] <-> 16-Glucuronide-estriol [periplasm]. 16-Glucuronide-estriol diffusion extracellular to periplasm, no gene assigned.
- 16-Glucuronide-estriol [periplasm] + H+ [periplasm] -> 16-Glucuronide-estriol [cytosol] + H+ [cytosol]. Glucuronate transport in via proton symport estriol-16-glucuronide, periplasmatic, no gene assigned.
- Estriol c [cytosol] -> Estriol c [periplasm]. beta-glucuronidase reaction product export estriol, periplasmatic, no gene assigned.
- Estriol c [extracellular space] <-> Estriol c [periplasm]. estriol diffusion extracellular to periplasm, no gene assigned.
- estrone 3-glucosiduronic acid [extracellular space] <-> estrone 3-glucosiduronic acid [periplasm]. estrone 3-glucosiduronic acid diffusion extracellular to periplasm, no gene assigned.
- estrone 3-glucosiduronic acid [periplasm] + H+ [periplasm] -> estrone 3-glucosiduronic acid [cytosol] + H+ [cytosol]. Glucuronate transport in via proton symport Estrone-3-glucuronide, periplasmatic, no gene assigned.
- Estrone cytosol [extracellular space] <-> Estrone cytosol [periplasm]. estrone diffusion extracellular to periplasm, no gene assigned.
- Estrone cytosol [cytosol] -> Estrone cytosol [periplasm]. beta-glucuronidase reaction product export estrone, periplasmatic, no gene assigned.
- Ethanolamine [extracellular space] <-> Ethanolamine [periplasm]. etha[c] diffusion extracellular to periplasm, no gene assigned.
- Ethanolamine [periplasm] + H+ [periplasm] -> Ethanolamine [cytosol] + H+ [cytosol]. Ethanolamine transport in via proton symport, periplasmatic, no gene assigned.
- ethanesulfonate [extracellular space] <-> ethanesulfonate [periplasm]. ethanesulfonate diffusion extracellular to periplasm, no gene assigned.
- ATP [cytosol] + ethanesulfonate [periplasm] + H2O [cytosol] -> ADP [cytosol] + ethanesulfonate [cytosol] + H+ [cytosol] + phosphate [cytosol]. ethanesulfonate transport via ABC system, periplasmatic, no gene assigned.
- Ethanol [extracellular space] <-> Ethanol [periplasm]. ethanol diffusion extracellular to periplasm, no gene assigned.
- Ethanol [periplasm] + H+ [periplasm] <-> Ethanol [cytosol] + H+ [cytosol]. ethanol reversible transport via proton symport, periplasmatic, no gene assigned.
- Ezetimibe Glucuronide [extracellular space] <-> Ezetimibe Glucuronide [periplasm]. Ezetimibe Glucuronide diffusion extracellular to periplasm, no gene assigned.
- Ezetimibe Glucuronide [periplasm] + H+ [periplasm] -> Ezetimibe Glucuronide [cytosol] + H+ [cytosol]. Glucuronate transport in via proton symport Ezetimibe Glucuronide, periplasmatic, no gene assigned.
- Ezetimibe [cytosol] -> Ezetimibe [periplasm]. beta-glucuronidase reaction product export Ezetimibe, periplasmatic, no gene assigned.
- Ezetimibe [extracellular space] <-> Ezetimibe [periplasm]. Ezetimibe diffusion extracellular to periplasm, no gene assigned.
- formaldehyde [extracellular space] <-> formaldehyde [periplasm]. formaldehyde diffusion extracellular to periplasm, no gene assigned.
- formaldehyde [periplasm] <-> formaldehyde [cytosol]. Free Diffusion, periplasmatic, no gene assigned.
- 5-Fluorocytosine [extracellular space] <-> 5-Fluorocytosine [periplasm]. 5-Fluorocytosine diffusion extracellular to periplasm, no gene assigned.
- 5-Fluorocytosine [periplasm] <-> 5-Fluorocytosine [cytosol]. 5-fluorocytosine transport via Faciliated Diffusion, periplasmatic, no gene assigned.
- Fe2+ [extracellular space] <-> Fe2+ [periplasm]. Fe2+ diffusion extracellular to periplasm, no gene assigned.
- ATP [cytosol] + Fe2+ [periplasm] + H2O [cytosol] -> ADP [cytosol] + Fe2+ [cytosol] + H+ [cytosol] + phosphate [cytosol]. iron (II) transport via ABC system, periplasmatic, no gene assigned.
- Fe3+ [extracellular space] <-> Fe3+ [periplasm]. Fe3+ diffusion extracellular to periplasm, no gene assigned.
- ATP [cytosol] + Fe3+ [periplasm] + H2O [cytosol] -> ADP [cytosol] + Fe3+ [cytosol] + H+ [cytosol] + phosphate [cytosol]. iron (III) transport via ABC system, periplasmatic (EC 3.6.3.30), no gene assigned.
- Fe3+ [periplasm] -> Fe3+ [cytosol]. iron III transport, periplasmatic, no gene assigned.
- Ferrichrome [extracellular space] <-> Ferrichrome [periplasm]. Ferrichrome diffusion extracellular to periplasm, no gene assigned.
- ATP [cytosol] + Ferrichrome [periplasm] + H2O [cytosol] -> ADP [cytosol] + Ferrichrome [cytosol] + H+ [cytosol] + phosphate [cytosol]. Ferrichrome transport via ABC module, periplasmatic (EC 3.6.3.34), no gene assigned.
- Folate [cytosol] -> Folate [periplasm]. Folate secretion, periplasmatic, no gene assigned.
- Folate [extracellular space] <-> Folate [periplasm]. Folate diffusion extracellular to periplasm, no gene assigned.
- Formate [extracellular space] <-> Formate [periplasm]. Formate diffusion extracellular to periplasm, no gene assigned.
- Formate [periplasm] + H+ [periplasm] <-> Formate [cytosol] + H+ [cytosol]. formate transport in via proton symport, periplasmatic, no gene assigned.
- D-Fructuronate [extracellular space] <-> D-Fructuronate [periplasm]. D-Fructuronate diffusion extracellular to periplasm, no gene assigned.
- D-Fructuronate [periplasm] + H+ [periplasm] <-> D-Fructuronate [cytosol] + H+ [cytosol]. D-fructuronate transport via proton symport, reversible, periplasmatic, no gene assigned.
- D-Fructose [extracellular space] <-> D-Fructose [periplasm]. D-Fructose diffusion extracellular to periplasm, no gene assigned.
- D-Fructose [periplasm] + Phosphoenolpyruvate [cytosol] -> D-Fructose 1-phosphate [cytosol] + Pyruvate [cytosol]. D-fructose transport via PEP:Pyr PTS, periplasmatic, no gene assigned.
- L-Fucose 1-phosphate [extracellular space] <-> L-Fucose 1-phosphate [periplasm]. L-Fucose 1-phosphate diffusion extracellular to periplasm, no gene assigned.
- L-Fucose 1-phosphate [periplasm] + 2 phosphate [cytosol] <-> L-Fucose 1-phosphate [cytosol] + 2 phosphate [periplasm]. Fucose 1-phosphate transport via phosphate antiport, periplasmatic, no gene assigned.
- Fumarate [extracellular space] <-> Fumarate [periplasm]. Fumarate diffusion extracellular to periplasm, no gene assigned.
- Fumarate [periplasm] + 2 H+ [periplasm] -> Fumarate [cytosol] + 2 H+ [cytosol]. Fumarate transport via proton symport (2 H), periplasmatic, no gene assigned.
- Fumarate [cytosol] <-> Fumarate [periplasm]. Fumarate transport via diffusion, periplasmatic, no gene assigned.
- Fumarate [periplasm] + H+ [periplasm] -> Fumarate [cytosol] + H+ [cytosol]. fumarate irreversible transport via symport, periplasmatic, no gene assigned.
- fluvstatin-glucuronide [extracellular space] <-> fluvstatin-glucuronide [periplasm]. fluvstatin-glucuronide diffusion extracellular to periplasm, no gene assigned.
- fluvstatin-glucuronide [periplasm] + H+ [periplasm] -> fluvstatin-glucuronide [cytosol] + H+ [cytosol]. Glucuronate transport in via proton symport fluvstatin-glucuronide, periplasmatic, no gene assigned.
- des-isopropyl-dihydro-fluvastatin-tetranor-glucuronide [extracellular space] <-> des-isopropyl-dihydro-fluvastatin-tetranor-glucuronide [periplasm]. des-isopropyl-dihydro-fluvastatin-tetranor-glucuronide diffusion extracellular to periplasm, no gene assigned.
- des-isopropyl-dihydro-fluvastatin-tetranor-glucuronide [periplasm] + H+ [periplasm] -> des-isopropyl-dihydro-fluvastatin-tetranor-glucuronide [cytosol] + H+ [cytosol]. Glucuronate transport in via proton symport des-isopropyl-dihydro-fluvastatin-tetranor-glucuronide, periplasmatic, no gene assigned.
- des-isopropyl-dihydro-fluvastatin-tetranor [cytosol] -> des-isopropyl-dihydro-fluvastatin-tetranor [periplasm]. beta-glucuronidase reaction product export des-isopropyl-dihydro-fluvastatin-tetranor, periplasmatic, no gene assigned.
- des-isopropyl-dihydro-fluvastatin-tetranor [extracellular space] <-> des-isopropyl-dihydro-fluvastatin-tetranor [periplasm]. des-isopropyl-dihydro-fluvastatin-tetranor diffusion extracellular to periplasm, no gene assigned.
- fluvastatin [cytosol] -> fluvastatin [periplasm]. beta-glucuronidase reaction product export fluvastatin, periplasmatic, no gene assigned.
- fluvastatin [extracellular space] <-> fluvastatin [periplasm]. fluvastatin diffusion extracellular to periplasm, no gene assigned.
- D-Glucose 6-phosphate [extracellular space] <-> D-Glucose 6-phosphate [periplasm]. D-Glucose 6-phosphate diffusion extracellular to periplasm, no gene assigned.
- D-Glucose 6-phosphate [periplasm] + 2 phosphate [cytosol] -> D-Glucose 6-phosphate [cytosol] + 2 phosphate [periplasm]. Glucose-6-phosphate transport via phosphate antiport, periplasmatic, no gene assigned.
- D-Galactonate [extracellular space] <-> D-Galactonate [periplasm]. D-Galactonate diffusion extracellular to periplasm, no gene assigned.
- D-Galactonate [periplasm] + H+ [periplasm] <-> D-Galactonate [cytosol] + H+ [cytosol]. D-galactonate transport via proton symport, reversible, periplasmatic, no gene assigned.
- D-Galactarate [extracellular space] <-> D-Galactarate [periplasm]. D-Galactarate diffusion extracellular to periplasm, no gene assigned.
- D-Galactarate [periplasm] + H+ [periplasm] <-> D-Galactarate [cytosol] + H+ [cytosol]. galactarate transport in via proton symport, periplasmatic, no gene assigned.
- galactitol [extracellular space] <-> galactitol [periplasm]. galactitol diffusion extracellular to periplasm, no gene assigned.
- galactitol [periplasm] + Phosphoenolpyruvate [cytosol] -> Galactitol 1-phosphate [cytosol] + Pyruvate [cytosol]. Galactitol transport via PEP:Pyr PTS, periplasmatic, no gene assigned.
- D-Galacturonate [cytosol] + H+ [cytosol] <-> D-Galacturonate [periplasm] + H+ [periplasm]. galacturonate transport in via proton symport, periplasmatic, no gene assigned.
- D-Galacturonate [extracellular space] <-> D-Galacturonate [periplasm]. D-Galacturonate diffusion extracellular to periplasm, no gene assigned.
- D-Galactose [extracellular space] <-> D-Galactose [periplasm]. D-Galactose diffusion extracellular to periplasm, no gene assigned.
- ATP [cytosol] + D-Galactose [periplasm] + H2O [cytosol] -> ADP [cytosol] + D-Galactose [cytosol] + H+ [cytosol] + phosphate [cytosol]. D-galactose transport via ABC system, periplasmatic (EC 3.6.3.17), no gene assigned.
- D-Galactose [periplasm] <-> D-Galactose [cytosol]. Galactose Transport (Uniport), periplasmatic, no gene assigned.
- D-Galactose [periplasm] + 2 H+ [periplasm] -> D-Galactose [cytosol] + 2 H+ [cytosol]. D-Galactose Transport via Proton Symport, periplasmatic, no gene assigned.
- D-Glucosamine [extracellular space] <-> D-Glucosamine [periplasm]. D-Glucosamine diffusion extracellular to periplasm, no gene assigned.
- D-Glucosamine [periplasm] + Phosphoenolpyruvate [cytosol] -> D-Glucosamine 6-phosphate [cytosol] + Pyruvate [cytosol]. D-glucosamine transport via PEP:Pyr PTS, periplasmatic, no gene assigned.
- gamma-butyrobetaine [cytosol] -> gamma-butyrobetaine [periplasm]. gamma-butyrobetaine transport, periplasmatic, no gene assigned.
- glycocholate [extracellular space] <-> glycocholate [periplasm]. Glycocholate diffusion extracellular to periplasm, no gene assigned.
- glucuronide-conjugate of 3-methoxy-acetaminophen [extracellular space] <-> glucuronide-conjugate of 3-methoxy-acetaminophen [periplasm]. glucuronide-conjugate of 3-methoxy-acetaminophen diffusion extracellular to periplasm, no gene assigned.
- glucuronide-conjugate of 3-methoxy-acetaminophen [periplasm] + H+ [periplasm] -> glucuronide-conjugate of 3-methoxy-acetaminophen [cytosol] + H+ [cytosol]. Glucuronate transport in via proton symport glucuronide-conjugate of 3-methoxy-acetaminophen, periplasmatic, no gene assigned.
- D-gluconate [extracellular space] <-> D-gluconate [periplasm]. D-gluconate diffusion extracellular to periplasm, no gene assigned.
- D-gluconate [periplasm] + H+ [periplasm] <-> D-gluconate [cytosol] + H+ [cytosol]. D-gluconate transport via proton symport, reversible, periplasmatic, no gene assigned.
- D-glucarate(2-) [extracellular space] <-> D-glucarate(2-) [periplasm]. D-glucarate(2-) diffusion extracellular to periplasm, no gene assigned.
- D-glucarate(2-) [periplasm] + H+ [periplasm] <-> D-glucarate(2-) [cytosol] + H+ [cytosol]. glucarate transport in via proton symport, periplasmatic, no gene assigned.
- D-glucuronate [extracellular space] <-> D-glucuronate [periplasm]. D-glucuronate diffusion extracellular to periplasm, no gene assigned.
- D-glucuronate [periplasm] + H+ [periplasm] <-> D-glucuronate [cytosol] + H+ [cytosol]. glucuronate transport in via proton symport, periplasmatic, no gene assigned.
- D-glucose [extracellular space] <-> D-glucose [periplasm]. D-glucose diffusion extracellular to periplasm, no gene assigned.
- ATP [cytosol] + D-glucose [periplasm] + H2O [cytosol] -> ADP [cytosol] + D-glucose [cytosol] + H+ [cytosol] + phosphate [cytosol]. D-glucose transport via ABC system, periplasmatic (EC 3.6.3.17), no gene assigned.
- D-glucose [periplasm] + Phosphoenolpyruvate [cytosol] -> D-Glucose 6-phosphate [cytosol] + Pyruvate [cytosol]. D-glucose transport via PEP:Pyr PTS, periplasmatic, no gene assigned.
- L-glutamine [extracellular space] <-> L-glutamine [periplasm]. L-glutamine diffusion extracellular to periplasm, no gene assigned.
- ATP [cytosol] + L-glutamine [periplasm] + H2O [cytosol] -> ADP [cytosol] + L-glutamine [cytosol] + H+ [cytosol] + phosphate [cytosol]. L-glutamine transport via ABC system, periplasmatic (EC 3.6.3.21), no gene assigned.
- L-glutamine [periplasm] + H+ [periplasm] <-> L-glutamine [cytosol] + H+ [cytosol]. L-glutamine reversible transport via proton symport, periplasmatic, no gene assigned.
- Galantamine Glucuronide [extracellular space] <-> Galantamine Glucuronide [periplasm]. Galantamine Glucuronide diffusion extracellular to periplasm, no gene assigned.
- Galantamine Glucuronide [periplasm] + H+ [periplasm] -> Galantamine Glucuronide [cytosol] + H+ [cytosol]. Glucuronate transport in via proton symport Galantamine Glucuronide, periplasmatic, no gene assigned.
- Galantamine [cytosol] -> Galantamine [periplasm]. beta-glucuronidase reaction product export Galantamine, periplasmatic, no gene assigned.
- Galantamine [extracellular space] <-> Galantamine [periplasm]. Galantamine diffusion extracellular to periplasm, no gene assigned.
- L-glutamate [extracellular space] <-> L-glutamate [periplasm]. L-glutamate diffusion extracellular to periplasm, no gene assigned.
- ATP [cytosol] + L-glutamate [periplasm] + H2O [cytosol] -> ADP [cytosol] + L-glutamate [cytosol] + H+ [cytosol] + phosphate [cytosol]. L-glutamate transport via ABC system, periplasmatic (EC 3.6.3.21), no gene assigned.
- L-glutamate [periplasm] + H+ [periplasm] -> L-glutamate [cytosol] + H+ [cytosol]. L-glutamate transport in via proton symport, periplasmatic, no gene assigned.
- L-glutamate [periplasm] + Sodium [periplasm] -> L-glutamate [cytosol] + Sodium [cytosol]. Major Facilitator (Mfs) Tcdb:2.A.18.6.3, periplasmatic, no gene assigned.
- Glycyl-L-asparagine [extracellular space] <-> Glycyl-L-asparagine [periplasm]. Glycyl-L-asparagine diffusion extracellular to periplasm, no gene assigned.
- ATP [cytosol] + Glycyl-L-asparagine [periplasm] + H2O [cytosol] -> ADP [cytosol] + Glycyl-L-asparagine [cytosol] + H+ [cytosol] + phosphate [cytosol]. Glycyl-L-asparagine transport via ABC system, periplasmatic, no gene assigned.
- Glycyl-L-aspartate [extracellular space] <-> Glycyl-L-aspartate [periplasm]. Glycyl-L-aspartate diffusion extracellular to periplasm, no gene assigned.
- ATP [cytosol] + Glycyl-L-aspartate [periplasm] + H2O [cytosol] -> ADP [cytosol] + Glycyl-L-aspartate [cytosol] + H+ [cytosol] + phosphate [cytosol]. Glycyl-L-aspartate transport via ABC system, periplasmatic, no gene assigned.
- glycine betaine [extracellular space] <-> glycine betaine [periplasm]. glycine betaine diffusion extracellular to periplasm, no gene assigned.

Subsystem: Transport, periplasmatic